One subsystem of Path2Models BMID000000140780, a genome-scale metabolic model of Corynebacterium pseudotuberculosis (strain FRC41): 6 reactions and 13 genes.
The model assigns no subsystems; reactions are grouped by the KEGG pathway of their KEGG reaction, so a group may be only a fragment of its pathway. Arrows are two-way because the pipeline did not curate directions.

- H(+) + ADP + phosphate + UDP-N-acetylmuramoyl-L-alanyl-D-glutamate(4-) ⇌ UDP-N-acetylmuramoyl-L-alaninate(3-) + ATP + D-glutamate in the intracellular. UDP-N-acetylmuramoyl-L-alanine:D-glutamate ligase(ADP-forming) (EC 6.3.2.9), encoded by cpfrc_01399 or MetaCyc_GH5Y_1437_MONOMER. KEGG R02783.
- L-glutamate ⇌ D-glutamate in the intracellular. glutamate racemase (EC 5.1.1.3), encoded by cpfrc_01659 or MetaCyc_GH5Y_1706_MONOMER. KEGG R00260.
- H(+) + UDP-N-acetylmuramoyl-L-alaninate(3-) + ADP + phosphate ⇌ ATP + L-alanine zwitterion + UDP-N-acetyl-alpha-D-muramate in the intracellular. UDP-N-acetylmuramate:L-alanine ligase (ADP-forming) (EC 6.3.2.8), encoded by cpfrc_01396 or MetaCyc_GH5Y_1434_MONOMER. KEGG R03193.
- H2O + L-glutamine zwitterion ⇌ NH4(+) + L-glutamate in the intracellular. L-Glutamine amidohydrolase (EC 1.4.1.13, 1.4.7.1, 3.5.1.2, 3.5.1.38, 4.3.3.6, 6.3.5.4, 6.3.5.5), encoded by cpfrc_01447 or cpfrc_01489 or MetaCyc_GH5Y_1164_MONOMER or MetaCyc_GH5Y_1165_MONOMER or MetaCyc_GH5Y_1467_MONOMER. KEGG R00256.
- H2O + NADP(+) + L-glutamate ⇌ H(+) + NH4(+) + 2-oxoglutarate + NADPH in the intracellular. L-Glutamate:NADP+ oxidoreductase (deaminating) (EC 1.4.1.13, 1.4.1.2, 1.4.1.3, 1.4.1.4), encoded by cpfrc_01345 or MetaCyc_GH5Y_1383_MONOMER. KEGG R00248.
- H2O + NAD(+) + L-glutamate ⇌ H(+) + NADH(2-) + NH4(+) + 2-oxoglutarate in the intracellular. L-glutamate:NAD+ oxidoreductase (deaminating) (EC 1.4.1.2, 1.4.1.3, 1.4.1.4), encoded by cpfrc_01345. KEGG R00243.

Subsystem: D-Glutamine and D-glutamate metabolism